Reactions with no subsystem in an organism or community that the file does not name (part 1 of 3)
Subsystem of S79_minglc_871_04-11-2021 (andreas-wagner-uzh/community-assembly-2022), a genome-scale metabolic model of an organism or community that the file does not name. It holds 722 reactions.

1. ijo1366_ECOLI_1233_NTD8pp
   H2O + dGMP → Phosphate + Deoxyguanosine  (periplasm)

2. ijo1366_ECOLI_1177_FEROpp
   O2 + 4 Fe2+ + 4 H+ → 2 H2O + 4 fe3  (periplasm)

3. ijo1366_ECOLI_1274_PEAMNOpp
   H2O + O2 + peamn → h2o2 + pacald + nh4  (periplasm)

4. ijo1366_ECOLI_1251_GLUNpp
   H2O + gln-L → glu-L + nh4  (periplasm)

5. ijo1366_ECOLI_1232_NTD3pp
   H2O + dcmp → Phosphate + dcyt  (periplasm)

6. ijo1366_ECOLI_1308_PLIPA1E180pp
   H2O + pe180 → 2agpe180 + H+ + ocdca  (periplasm)

7. ijo1366_ECOLI_1252_G2PPpp
   H2O + glyc2p → Phosphate + glyc  (periplasm)

8. ijo1366_ECOLI_1169_CLPNS140pp
   2 pg140 ⇌ glyc + clpn140  (periplasm)

9. ijo1366_ECOLI_1170_CLPNS141pp
   2 pg141 ⇌ glyc + clpn141  (periplasm)

10. ijo1366_ECOLI_1173_CLPNS180pp
   2 pg180 ⇌ glyc + clpn180  (periplasm)

11. ijo1366_ECOLI_1168_CLPNS120pp
   2 pg120 ⇌ glyc + clpn120  (periplasm)

12. ijo1366_ECOLI_1174_CLPNS181pp
   2 pg181 ⇌ glyc + clpn181  (periplasm)

13. ijo1366_ECOLI_1172_CLPNS161pp
   2 pg161 ⇌ glyc + clpn161  (periplasm)

14. ijo1366_ECOLI_1171_CLPNS160pp
   2 pg160 ⇌ glyc + clpn160  (periplasm)

15. ijo1366_ECOLI_1222_CLPNH160pp
   H2O + clpn160 → H+ + pa160 + pg160  (periplasm)

16. ijo1366_ECOLI_1285_PAPA160pp
   H2O + pa160 → 12dgr160 + Phosphate  (periplasm)

17. ijo1366_ECOLI_1286_PLIPA2A160pp
   H2O + pa160 → 1hdecg3p + H+ + hdca  (periplasm)

18. ijo1366_ECOLI_1196_LPLIPAL1A160pp
   1hdecg3p + H2O → H+ + glyc3p + hdca  (periplasm)

19. ijo1366_ECOLI_1287_PLIPA1A160pp
   H2O + pa160 → 2hdecg3p + hdca  (periplasm)

20. ijo1366_ECOLI_1317_PLIPA2G160pp
   H2O + pg160 → 1agpg160 + H+ + hdca  (periplasm)

21. ijo1366_ECOLI_1190_LPLIPAL1G160pp
   1agpg160 + H2O → H+ + hdca + g3pg  (periplasm)

22. ijo1366_ECOLI_1245_GPDDA4pp
   H2O + g3pg → H+ + glyc3p + glyc  (periplasm)

23. ijo1366_ECOLI_1318_PLIPA1G160pp
   H2O + pg160 → 2agpg160 + H+ + hdca  (periplasm)

24. E. coli biomass objective function (iJO1366) - WT - with 53.95 GAM estimate (ijo1366_BIOMASS_Ec_iJO1366_WT_53p95M)
   0.000223 2-Demethylmenaquinol 8 [cytosol] + 2.5e-05 [2Fe-2S] iron-sulfur cluster [cytosol] + 0.000248 [4Fe-4S] iron-sulfur cluster [cytosol] + 48.7529 H2O [cytosol] + 54.12 ATP [cytosol] + 0.001787 NAD [cytosol] + 4.5e-05 NADH [cytosol] + 0.000335 NADPH [cytosol] + 0.000112 NADP [cytosol] + 0.000168 CoA [cytosol] + 0.000223 FAD [cytosol] + 0.000223 Pyridoxal phosphate [cytosol] + 0.000223 S-Adenosyl-L-methionine [cytosol] + 0.006388 Fe2+ [cytosol] + 0.000279 Acetyl-CoA [cytosol] + 0.255712 L-Glutamate [cytosol] + 0.000223 Heme [cytosol] + 0.000658 Manganese [cytosol] + 0.595297 Glycine [cytosol] + 0.000324 Zn2+ [cytosol] + 0.499149 L-Alanine [cytosol] + 0.209121 GTP [cytosol] + 0.333448 L-Lysine [cytosol] + 0.234232 L-Aspartate [cytosol] + 0.000223 GSH [cytosol] + 0.004126 Sulfate [cytosol] + 0.28742 L-Arginine [cytosol] + 0.129799 CTP [cytosol] + 0.255712 L-Glutamine [cytosol] + 0.209684 L-Serine [cytosol] + 0.000223 TPP [cytosol] + 0.149336 L-Methionine [cytosol] + 0.140101 UTP [cytosol] + 0.004952 Ca2+ [cytosol] + 0.055234 L-Tryptophan [cytosol] + 0.180021 L-Phenylalanine [cytosol] + 0.133993 L-Tyrosine [cytosol] + 3.1e-05 Malonyl-CoA [cytosol] + 9.8e-05 Succinyl-CoA [cytosol] + 0.088988 L-Cysteine [cytosol] + 0.000223 Tetrahydrofolate [cytosol] + 2e-06 btn [cytosol] + 0.437778 L-Leucine [cytosol] + 0.024805 dATP [cytosol] + 0.03327 Putrescine [cytosol] + 0.092056 L-Histidine [cytosol] + 0.000223 5-10-Methylenetetrahydrofolate [cytosol] + 0.214798 L-Proline [cytosol] + 0.234232 L-Asparagine [cytosol] + 2.4e-05 Co2+ [cytosol] + 0.154187 glycogen [cytosol] + 0.411184 L-Valine [cytosol] + 0.246506 L-Threonine [cytosol] + 0.000223 adocbl [cytosol] + 0.000223 10-Formyltetrahydrofolate [cytosol] + 0.18569 K+ [cytosol] + 0.000223 chor [cytosol] + 0.000223 Riboflavin [cytosol] + 0.025612 dGTP [cytosol] + 0.000307 ni2 [cytosol] + 0.008253 Mg [cytosol] + 0.006744 Spermidine [cytosol] + 0.000223 QH2 [cytosol] + 0.282306 L-Isoleucine [cytosol] + 0.000223 5mthf [cytosol] + 0.025612 dCTP [cytosol] + 0.024805 TTP [cytosol] + 0.004952 cl [cytosol] + 0.000223 Siroheme [cytosol] + 0.012379 NH3 [cytosol] + 5.5e-05 udcpdp [cytosol] + 0.000223 Menaquinol [cytosol] + 7e-06 Molybdate [cytosol] + 0.000116 Bis-molybdopterin guanine dinucleotide [cytosol] + 0.002944 clpn160 [periplasm] + 0.00229 clpn161 [periplasm] + 0.00118 clpn181 [periplasm] + 0.008151 colipa [extracellular space] + 0.000674 cu2 [cytosol] + 0.000223 Enterochelin [cytosol] + 0.007428 fe3 [cytosol] + 0.000223 Heme O C49H56FeN4O5 [cytosol] + 3e-06 Lipoate (protein bound) [cytosol] + 7e-06 Molybdopterin cytosine dinucleotide [cytosol] + 7e-06 Molybdopterin guanine dinucleotide [cytosol] + 0.001345 murein3p3p [periplasm] + 0.000605 murein3px4p [periplasm] + 0.005381 murein4p4p [periplasm] + 0.005448 murein4px4p [periplasm] + 0.000673 murein4px4px4p [periplasm] + 0.012366 Phosphatidylethanolamine (dihexadecanoyl, n-C16:0) [cytosol] + 0.031798 pe160 [periplasm] + 0.009618 Phosphatidylethanolamine (dihexadec-9enoyl, n-C16:1) [cytosol] + 0.024732 pe161 [periplasm] + 0.004957 Phosphatidylethanolamine (dioctadec-11-enoyl, n-C18:1) [cytosol] + 0.012747 pe181 [periplasm] + 0.005707 Phosphatidylglycerol (dihexadecanoyl, n-C16:0) [cytosol] + 0.004892 pg160 [periplasm] + 0.004439 Phosphatidylglycerol (dihexadec-9-enoyl, n-C16:1) [cytosol] + 0.003805 pg161 [periplasm] + 0.002288 Phosphatidylglycerol (dioctadec-11-enoyl, n-C18:1) [cytosol] + 0.001961 pg181 [periplasm] → 53.95 ADP [cytosol] + 53.9459 Phosphate [cytosol] + 0.749831 PPi [cytosol] + 53.95 H+ [cytosol]

25. ijo1366_ECOLI_1223_CLPNH161pp
   H2O + clpn161 → H+ + pa161 + pg161  (periplasm)

26. ijo1366_ECOLI_1288_PAPA161pp
   H2O + pa161 → 12dgr161 + Phosphate  (periplasm)

27. ijo1366_ECOLI_1290_PLIPA1A161pp
   H2O + pa161 → 2hdec9eg3p + hdcea  (periplasm)

28. ijo1366_ECOLI_1289_PLIPA2A161pp
   H2O + pa161 → 1hdec9eg3p + H+ + hdcea  (periplasm)

29. ijo1366_ECOLI_1195_LPLIPAL1A161pp
   1hdec9eg3p + H2O → H+ + glyc3p + hdcea  (periplasm)

30. ijo1366_ECOLI_1320_PLIPA1G161pp
   H2O + pg161 → 2agpg161 + H+ + hdcea  (periplasm)

31. ijo1366_ECOLI_1319_PLIPA2G161pp
   H2O + pg161 → 1agpg161 + H+ + hdcea  (periplasm)

32. ijo1366_ECOLI_1191_LPLIPAL1G161pp
   1agpg161 + H2O → H+ + g3pg + hdcea  (periplasm)

33. ijo1366_ECOLI_1225_CLPNH181pp
   H2O + clpn181 → H+ + pa181 + pg181  (periplasm)

34. ijo1366_ECOLI_1294_PAPA181pp
   H2O + pa181 → 12dgr181 + Phosphate  (periplasm)

35. ijo1366_ECOLI_1295_PLIPA2A181pp
   H2O + pa181 → 1odec11eg3p + H+ + ocdcea  (periplasm)

36. ijo1366_ECOLI_1197_LPLIPAL1A181pp
   1odec11eg3p + H2O → H+ + glyc3p + ocdcea  (periplasm)

37. ijo1366_ECOLI_1296_PLIPA1A181pp
   H2O + pa181 → 2odec11eg3p + ocdcea  (periplasm)

38. ijo1366_ECOLI_1324_PLIPA1G181pp
   H2O + pg181 → 2agpg181 + H+ + ocdcea  (periplasm)

39. ijo1366_ECOLI_1323_PLIPA2G181pp
   H2O + pg181 → 1agpg181 + H+ + ocdcea  (periplasm)

40. ijo1366_ECOLI_1193_LPLIPAL1G181pp
   1agpg181 + H2O → H+ + g3pg + ocdcea  (periplasm)

41. ijo1366_ECOLI_1219_CLPNH120pp
   H2O + clpn120 → H+ + pa120 + pg120  (periplasm)

42. ijo1366_ECOLI_1277_PLIPA2A120pp
   H2O + pa120 → 1ddecg3p + H+ + ddca  (periplasm)

43. ijo1366_ECOLI_1194_LPLIPAL1A120pp
   1ddecg3p + H2O → H+ + glyc3p + ddca  (periplasm)

44. ijo1366_ECOLI_1278_PLIPA1A120pp
   H2O + pa120 → 2ddecg3p + ddca  (periplasm)

45. ijo1366_ECOLI_1276_PAPA120pp
   H2O + pa120 → 12dgr120 + Phosphate  (periplasm)

46. ijo1366_ECOLI_1311_PLIPA2G120pp
   H2O + pg120 → 1agpg120 + H+ + ddca  (periplasm)

47. ijo1366_ECOLI_1187_LPLIPAL1G120pp
   1agpg120 + H2O → H+ + ddca + g3pg  (periplasm)

48. ijo1366_ECOLI_1312_PLIPA1G120pp
   H2O + pg120 → 2agpg120 + H+ + ddca  (periplasm)

49. ijo1366_ECOLI_1224_CLPNH180pp
   H2O + clpn180 → H+ + pa180 + pg180  (periplasm)

50. ijo1366_ECOLI_1292_PLIPA2A180pp
   H2O + pa180 → 1odecg3p + H+ + ocdca  (periplasm)

51. ijo1366_ECOLI_1198_LPLIPAL1A180pp
   1odecg3p + H2O → H+ + glyc3p + ocdca  (periplasm)

52. ijo1366_ECOLI_1293_PLIPA1A180pp
   H2O + pa180 → 2odecg3p + ocdca  (periplasm)

53. ijo1366_ECOLI_1291_PAPA180pp
   H2O + pa180 → 12dgr180 + Phosphate  (periplasm)

54. ijo1366_ECOLI_1322_PLIPA1G180pp
   H2O + pg180 → 2agpg180 + H+ + ocdca  (periplasm)

55. ijo1366_ECOLI_1321_PLIPA2G180pp
   H2O + pg180 → 1agpg180 + H+ + ocdca  (periplasm)

56. ijo1366_ECOLI_1192_LPLIPAL1G180pp
   1agpg180 + H2O → H+ + ocdca + g3pg  (periplasm)

57. ijo1366_ECOLI_1221_CLPNH141pp
   H2O + clpn141 → H+ + pa141 + pg141  (periplasm)

58. ijo1366_ECOLI_1282_PAPA141pp
   H2O + pa141 → 12dgr141 + Phosphate  (periplasm)

59. ijo1366_ECOLI_1283_PLIPA2A141pp
   H2O + pa141 → 1tdec7eg3p + H+ + ttdcea  (periplasm)

60. ijo1366_ECOLI_1199_LPLIPAL1A141pp
   1tdec7eg3p + H2O → H+ + glyc3p + ttdcea  (periplasm)

61. ijo1366_ECOLI_1284_PLIPA1A141pp
   H2O + pa141 → 2tdec7eg3p + ttdcea  (periplasm)

62. ijo1366_ECOLI_1316_PLIPA1G141pp
   H2O + pg141 → 2agpg141 + H+ + ttdcea  (periplasm)

63. ijo1366_ECOLI_1315_PLIPA2G141pp
   H2O + pg141 → 1agpg141 + H+ + ttdcea  (periplasm)

64. ijo1366_ECOLI_1189_LPLIPAL1G141pp
   1agpg141 + H2O → H+ + g3pg + ttdcea  (periplasm)

65. ijo1366_ECOLI_1220_CLPNH140pp
   H2O + clpn140 → H+ + pa140 + pg140  (periplasm)

66. ijo1366_ECOLI_1279_PAPA140pp
   H2O + pa140 → 12dgr140 + Phosphate  (periplasm)

67. ijo1366_ECOLI_1281_PLIPA1A140pp
   H2O + pa140 → 2tdecg3p + ttdca  (periplasm)

68. ijo1366_ECOLI_1280_PLIPA2A140pp
   H2O + pa140 → 1tdecg3p + H+ + ttdca  (periplasm)

69. ijo1366_ECOLI_1200_LPLIPAL1A140pp
   1tdecg3p + H2O → H+ + glyc3p + ttdca  (periplasm)

70. ijo1366_ECOLI_1313_PLIPA2G140pp
   H2O + pg140 → 1agpg140 + H+ + ttdca  (periplasm)

71. ijo1366_ECOLI_1188_LPLIPAL1G140pp
   1agpg140 + H2O → H+ + g3pg + ttdca  (periplasm)

72. ijo1366_ECOLI_1314_PLIPA1G140pp
   H2O + pg140 → 2agpg140 + H+ + ttdca  (periplasm)

73. ijo1366_ECOLI_1275_TYROXDApp
   H2O + O2 + tym → h2o2 + nh4 + 4hoxpacd  (periplasm)

74. ijo1366_ECOLI_1307_PLIPA2E180pp
   H2O + pe180 → 1agpe180 + H+ + ocdca  (periplasm)

75. ijo1366_ECOLI_1185_LPLIPAL1E180pp
   1agpe180 + H2O → H+ + Glycerophosphoethanolamine + ocdca  (periplasm)

76. ijo1366_ECOLI_1244_GPDDA2pp
   H2O + Glycerophosphoethanolamine → H+ + glyc3p + etha  (periplasm)

77. ijo1366_ECOLI_1217_ARGDCpp
   arg-L + H+ → co2 + agm  (periplasm)

78. ijo1366_ECOLI_1299_PLIPA2E140pp
   H2O + pe140 → 1agpe140 + H+ + ttdca  (periplasm)

79. ijo1366_ECOLI_1181_LPLIPAL1E140pp
   1agpe140 + H2O → H+ + Glycerophosphoethanolamine + ttdca  (periplasm)

80. ijo1366_ECOLI_1334_R5PPpp
   H2O + r5p → Phosphate + rib-D  (periplasm)

81. ijo1366_ECOLI_1255_NTP3pp
   H2O + gtp → Phosphate + gdp + H+  (periplasm)

82. ijo1366_ECOLI_2083_LIPAHTex
   h + hdca + lipa → h2o + halipa  (extracellular space)

83. ijo1366_ECOLI_1353_MCTP1App
   murein5p5p → ala-D + murein5px4p  (periplasm)

84. ECOLI_1_Biomass
   H2O [cytosol] + ATP [cytosol] + NAD [cytosol] + NADP [cytosol] + CoA [cytosol] + FAD [cytosol] + Pyridoxal phosphate [cytosol] + S-Adenosyl-L-methionine [cytosol] + Fe2+ [cytosol] + L-Glutamate [cytosol] + Heme [cytosol] + Manganese [cytosol] + Glycine [cytosol] + Zn2+ [cytosol] + L-Alanine [cytosol] + GTP [cytosol] + L-Lysine [cytosol] + L-Aspartate [cytosol] + Sulfate [cytosol] + L-Arginine [cytosol] + CTP [cytosol] + L-Glutamine [cytosol] + L-Serine [cytosol] + TPP [cytosol] + L-Methionine [cytosol] + UTP [cytosol] + Ca2+ [cytosol] + L-Tryptophan [cytosol] + L-Phenylalanine [cytosol] + L-Tyrosine [cytosol] + L-Cysteine [cytosol] + Tetrahydrofolate [cytosol] + C00115 [cytosol] + L-Leucine [cytosol] + dATP [cytosol] + L-Histidine [cytosol] + 5-10-Methylenetetrahydrofolate [cytosol] + L-Proline [cytosol] + L-Asparagine [cytosol] + Co2+ [cytosol] + L-Valine [cytosol] + L-Threonine [cytosol] + 10-Formyltetrahydrofolate [cytosol] + K+ [cytosol] + Riboflavin [cytosol] + dGTP [cytosol] + Mg [cytosol] + L-Isoleucine [cytosol] + dCTP [cytosol] + TTP [cytosol] + Siroheme [cytosol] + NH3 [cytosol] + C03543 [cytosol] + 2-Octaprenyl-6-hydroxyphenol [cytosol] + kdo2-lipid iva [extracellular space] + Molybdate [cytosol] + cu2 [cytosol] + fe3 [cytosol] + murein5px4p [periplasm] + Phosphatidylethanolamine (dihexadecanoyl, n-C16:0) [cytosol] + pe160 [periplasm] + Phosphatidylethanolamine (dihexadec-9enoyl, n-C16:1) [cytosol] + pe161 [periplasm] → ADP [cytosol] + Phosphate [cytosol] + PPi [cytosol] + H+ [cytosol]

85. ijo1366_ECOLI_1271_MLDCP1App
   H2O + murein5px4p → alaala + murein3px4p  (periplasm)

86. ijo1366_ECOLI_1259_MDDEP2pp
   H2O + murein3px4p → murein4p3p  (periplasm)

87. ijo1366_ECOLI_1350_MLTGY2pp
   murein4p3p → anhgm3p + anhgm4p  (periplasm)

88. ijo1366_ECOLI_1214_AGM3PApp
   H2O + anhgm3p → LalaDgluMdap + anhgm  (periplasm)

89. ijo1366_ECOLI_1216_AGM4PApp
   H2O + anhgm4p → LalaDgluMdapDala + anhgm  (periplasm)

90. ijo1366_ECOLI_1346_4PCPpp
   H2O + LalaDgluMdapDala → ala-D + LalaDgluMdap  (periplasm)

91. ijo1366_ECOLI_1215_AGM4PCPpp
   H2O + anhgm4p → ala-D + anhgm3p  (periplasm)

92. ijo1366_ECOLI_1260_MLDCP2Bpp
   H2O + murein4p3p → ala-D + murein3p3p  (periplasm)

93. ijo1366_ECOLI_1349_MLTGY3pp
   murein3p3p → 2 anhgm3p  (periplasm)

94. ijo1366_ECOLI_1272_MDDEP3pp
   H2O + murein5px4p → murein5p4p  (periplasm)

95. ijo1366_ECOLI_1265_MDDCP4pp
   H2O + murein5p4p → ala-D + murein4p4p  (periplasm)

96. ijo1366_ECOLI_1351_MLTGY1pp
   murein4p4p → 2 anhgm4p  (periplasm)

97. ijo1366_ECOLI_1261_MLDCP1Bpp
   H2O + murein4p4p → ala-D + murein4p3p  (periplasm)

98. ijo1366_ECOLI_1270_MDDCP1pp
   H2O + murein5px4p → ala-D + murein4px4p  (periplasm)

99. ijo1366_ECOLI_1262_MDDEP1pp
   H2O + murein4px4p → murein4p4p  (periplasm)

100. E. coli biomass objective function (iJO1366) - core - with 53.95 GAM estimate (ijo1366_BIOMASS_Ec_iJO1366_core_53p95M)
   2.6e-05 [2Fe-2S] iron-sulfur cluster [cytosol] + 0.00026 [4Fe-4S] iron-sulfur cluster [cytosol] + 48.6015 H2O [cytosol] + 54.1248 ATP [cytosol] + 0.001831 NAD [cytosol] + 0.000447 NADP [cytosol] + 0.000576 CoA [cytosol] + 0.000223 FAD [cytosol] + 0.000223 Pyridoxal phosphate [cytosol] + 0.000223 S-Adenosyl-L-methionine [cytosol] + 0.006715 Fe2+ [cytosol] + 0.26316 L-Glutamate [cytosol] + 0.000223 Heme [cytosol] + 0.000691 Manganese [cytosol] + 0.612638 Glycine [cytosol] + 0.000341 Zn2+ [cytosol] + 0.513689 L-Alanine [cytosol] + 0.215096 GTP [cytosol] + 0.343161 L-Lysine [cytosol] + 0.241055 L-Aspartate [cytosol] + 0.004338 Sulfate [cytosol] + 0.295792 L-Arginine [cytosol] + 0.133508 CTP [cytosol] + 0.26316 L-Glutamine [cytosol] + 0.215792 L-Serine [cytosol] + 0.000223 TPP [cytosol] + 0.153686 L-Methionine [cytosol] + 0.144104 UTP [cytosol] + 0.005205 Ca2+ [cytosol] + 0.056843 L-Tryptophan [cytosol] + 0.185265 L-Phenylalanine [cytosol] + 0.137896 L-Tyrosine [cytosol] + 0.09158 L-Cysteine [cytosol] + 0.000223 Tetrahydrofolate [cytosol] + 2e-06 btn [cytosol] + 0.450531 L-Leucine [cytosol] + 0.026166 dATP [cytosol] + 0.094738 L-Histidine [cytosol] + 0.000223 5-10-Methylenetetrahydrofolate [cytosol] + 0.221055 L-Proline [cytosol] + 0.241055 L-Asparagine [cytosol] + 2.5e-05 Co2+ [cytosol] + 0.423162 L-Valine [cytosol] + 0.253687 L-Threonine [cytosol] + 0.000223 10-Formyltetrahydrofolate [cytosol] + 0.195193 K+ [cytosol] + 0.000223 Riboflavin [cytosol] + 0.027017 dGTP [cytosol] + 0.000323 ni2 [cytosol] + 0.008675 Mg [cytosol] + 0.290529 L-Isoleucine [cytosol] + 0.027017 dCTP [cytosol] + 0.026166 TTP [cytosol] + 0.005205 cl [cytosol] + 0.000223 Siroheme [cytosol] + 0.013013 NH3 [cytosol] + 5.5e-05 udcpdp [cytosol] + 0.000223 2-Octaprenyl-6-hydroxyphenol [cytosol] + 0.019456 kdo2-lipid iva [extracellular space] + 7e-06 Molybdate [cytosol] + 0.000122 Bis-molybdopterin guanine dinucleotide [cytosol] + 0.000709 cu2 [cytosol] + 0.007808 fe3 [cytosol] + 0.013894 murein5px4p [periplasm] + 0.017868 Phosphatidylethanolamine (dihexadecanoyl, n-C16:0) [cytosol] + 0.045946 pe160 [periplasm] + 0.054154 Phosphatidylethanolamine (dihexadec-9enoyl, n-C16:1) [cytosol] + 0.02106 pe161 [periplasm] → 53.95 ADP [cytosol] + 53.9457 Phosphate [cytosol] + 0.773903 PPi [cytosol] + 53.95 H+ [cytosol]

101. ijo1366_ECOLI_1239_NTD1pp
   H2O + dump → Phosphate + duri  (periplasm)

102. ijo1366_ECOLI_1179_AAMYLpp
   14glucan → malthx  (periplasm)

103. ijo1366_ECOLI_1298_PLIPA1E120pp
   H2O + pe120 → 2agpe120 + H+ + ddca  (periplasm)

104. ECOLI_2080_FE3HOXexs
   fe3 + fe3hox-un → fe3hox  (extracellular space)

105. ijo1366_ECOLI_1203_23PDE9pp
   H2O + 23cgmp → H+ + 3gmp  (periplasm)

106. ijo1366_ECOLI_1207_3NTD9pp
   H2O + 3gmp → Phosphate + gsn  (periplasm)

107. ijo1366_ECOLI_1337_TYRPpp
   H2O + tyrp → Phosphate + tyr-L  (periplasm)

108. ijo1366_ECOLI_1246_GPDDA5pp
   H2O + g3pi → H+ + glyc3p + inost  (periplasm)

109. ijo1366_ECOLI_1218_ASNNpp
   H2O + asn-L → asp-L + nh4  (periplasm)

110. ijo1366_ECOLI_1235_42A12BOOXpp
   H2O + O2 + dopa → h2o2 + nh4 + 34dhpac  (periplasm)

111. ijo1366_ECOLI_1253_NTD9pp
   H2O + gmp → Phosphate + gsn  (periplasm)

112. ijo1366_ECOLI_1202_23PDE4pp
   H2O + 23ccmp → H+ + 3cmp  (periplasm)

113. ijo1366_ECOLI_1206_3NTD4pp
   H2O + 3cmp → Phosphate + cytd  (periplasm)

114. ijo1366_ECOLI_1213_NTD7pp
   H2O + amp → Phosphate + adn  (periplasm)

115. ijo1366_ECOLI_2078_CPGNexs
   cpgn-un + fe3 → cpgn  (extracellular space)

116. ijo1366_ECOLI_1303_PLIPA2E160pp
   H2O + pe160 → 1agpe160 + H+ + hdca  (periplasm)

117. ijo1366_ECOLI_1183_LPLIPAL1E160pp
   1agpe160 + H2O → H+ + hdca + Glycerophosphoethanolamine  (periplasm)

118. ijo1366_ECOLI_1340_UACGALPpp
   H2O + udpacgal → 2 H+ + ump + acgal1p  (periplasm)

119. ijo1366_ECOLI_1344_NTD2pp
   H2O + ump → Phosphate + uri  (periplasm)

120. ijo1366_ECOLI_1209_ACGAL1PPpp
   H2O + acgal1p → Phosphate + acgal  (periplasm)

121. ijo1366_ECOLI_1267_MLDCP2App
   H2O + murein5p5p → alaala + murein5p3p  (periplasm)

122. ijo1366_ECOLI_1264_MDDCP5pp
   H2O + murein5p3p → ala-D + murein4p3p  (periplasm)

123. ijo1366_ECOLI_1348_PETNT181pp
   lipa + pe181 → 12dgr181 + enlipa  (periplasm)

124. ijo1366_ECOLI_1204_23PDE2pp
   H2O + 23cump → H+ + 3ump  (periplasm)

125. ijo1366_ECOLI_1208_3NTD2pp
   H2O + 3ump → Phosphate + uri  (periplasm)

126. ijo1366_ECOLI_1254_GTHRDHpp
   H2O + gthrd → glu-L + cgly  (periplasm)

127. ijo1366_ECOLI_1176_CU1Opp
   O2 + 4 H+ + 4 cu → 2 H2O + 4 cu2  (periplasm)

128. ijo1366_ECOLI_1266_MDDCP3pp
   H2O + murein5p5p → ala-D + murein5p4p  (periplasm)

129. ijo1366_ECOLI_1335_PTHRpp
   H2O + thrp → Phosphate + thr-L  (periplasm)

130. ijo1366_ECOLI_1234_NTD12pp
   H2O + dimp → Phosphate + din  (periplasm)

131. ijo1366_ECOLI_1247_GPDDA3pp
   H2O + g3ps → ser-L + H+ + glyc3p  (periplasm)

132. ijo1366_ECOLI_2079_FEENTERexs
   enter + fe3 → feenter  (extracellular space)

133. ijo1366_ECOLI_1355_MCTP2App
   murein5p5p5p → 2 ala-D + murein5px4px4p  (periplasm)

134. ijo1366_ECOLI_1273_MDDCP2pp
   H2O + murein5px4px4p → ala-D + murein4px4px4p  (periplasm)

135. ijo1366_ECOLI_1263_MDDEP4pp
   H2O + murein4px4px4p → murein4px4p4p  (periplasm)

136. ijo1366_ECOLI_1352_MLTGY4pp
   murein4px4p4p → anhgm4p + murein4px4p  (periplasm)

137. ijo1366_ECOLI_1306_PLIPA1E161pp
   H2O + pe161 → 2agpe161 + H+ + hdcea  (periplasm)

138. ijo1366_ECOLI_1226_NTD4pp
   H2O + cmp → Phosphate + cytd  (periplasm)

139. ijo1366_ECOLI_1310_PLIPA1E181pp
   H2O + pe181 → 2agpe181 + H+ + ocdcea  (periplasm)

140. ijo1366_ECOLI_1305_PLIPA2E161pp
   H2O + pe161 → 1agpe161 + H+ + hdcea  (periplasm)

141. ijo1366_ECOLI_1184_LPLIPAL1E161pp
   1agpe161 + H2O → H+ + Glycerophosphoethanolamine + hdcea  (periplasm)

142. ijo1366_ECOLI_1178_PHYTSpp
   6 H2O + minohp → 6 Phosphate + inost  (periplasm)

143. ijo1366_ECOLI_1257_LACZpp
   H2O + LACT → glc-D + gal  (periplasm)

144. ijo1366_ECOLI_1229_LA4NTpp
   colipa + uLa4n → udcpp + acolipa  (periplasm)

145. ijo1366_ECOLI_1243_GPDDA1pp
   H2O + g3pc → H+ + glyc3p + chol  (periplasm)

146. ijo1366_ECOLI_1342_UDPGALPpp
   H2O + udpgal → 2 H+ + ump + gal1p  (periplasm)

147. ijo1366_ECOLI_1249_GAL1PPpp
   H2O + gal1p → Phosphate + gal  (periplasm)

148. ijo1366_ECOLI_1330_PGPP180pp
   H2O + pgp180 → Phosphate + pg180  (periplasm)

149. ijo1366_ECOLI_1297_PLIPA2E120pp
   H2O + pe120 → 1agpe120 + H+ + ddca  (periplasm)

150. ijo1366_ECOLI_1180_LPLIPAL1E120pp
   1agpe120 + H2O → H+ + Glycerophosphoethanolamine + ddca  (periplasm)

151. ijo1366_ECOLI_1248_GALM2pp
   gal-bD → gal  (periplasm)

152. ijo1366_ECOLI_1300_PLIPA1E140pp
   H2O + pe140 → 2agpe140 + H+ + ttdca  (periplasm)

153. ijo1366_ECOLI_1341_UDPGPpp
   H2O + udpg → 2 H+ + g1p + ump  (periplasm)

154. ijo1366_ECOLI_1242_G1PPpp
   H2O + g1p → Phosphate + glc-D  (periplasm)

155. ijo1366_ECOLI_1343_UGLCURPpp
   H2O + udpglcur → 2 H+ + ump + glcur1p  (periplasm)

156. ijo1366_ECOLI_1250_GUR1PPpp
   H2O + glcur1p → Phosphate + glcur  (periplasm)

157. ijo1366_ECOLI_1301_PLIPA2E141pp
   H2O + pe141 → 1agpe141 + H+ + ttdcea  (periplasm)

158. ijo1366_ECOLI_1182_LPLIPAL1E141pp
   1agpe141 + H2O → H+ + Glycerophosphoethanolamine + ttdcea  (periplasm)

159. ijo1366_ECOLI_2077_LIPAHT2ex
   h + hdca + colipa → h2o + hacolipa  (extracellular space)

160. ijo1366_ECOLI_1231_NTD6pp
   H2O + dAMP → Phosphate + dad-2  (periplasm)

161. ijo1366_ECOLI_1354_MCTP1Bpp
   murein5p5p → alaala + murein5px3p  (periplasm)

162. ijo1366_ECOLI_1268_MLDCP3App
   H2O + murein5px3p → alaala + murein3px3p  (periplasm)

163. ijo1366_ECOLI_1258_MLDEP1pp
   H2O + murein3px3p → murein3p3p  (periplasm)

164. ijo1366_ECOLI_1269_MLDEP2pp
   H2O + murein5px3p → murein5p3p  (periplasm)

165. ECOLI_2081_FECRMexs
   fe3 + fecrm-un → fecrm  (extracellular space)

166. ijo1366_ECOLI_1331_PGPP181pp
   H2O + pgp181 → Phosphate + pg181  (periplasm)

167. ijo1366_ECOLI_1238_NTD5pp
   H2O + dtmp → Phosphate + thymd  (periplasm)

168. ECOLI_1175_ECAP1pp
   2 unagamuf → H+ + C03543 + eca2und  (periplasm)

169. ECOLI_1339_UDCPDPpp
   H2O + C03543 → Phosphate + H+ + udcpp  (periplasm)

170. ECOLI_1240_ECAP2pp
   eca2und + unagamuf → H+ + C03543 + eca3und  (periplasm)

171. ECOLI_1241_ECAP3pp
   eca3und + unagamuf → H+ + C03543 + eca4und  (periplasm)

172. ECOLI_1227_ECA4OALpp
   colipa + eca4und → H+ + C03543 + eca4colipa  (periplasm)

173. Enterobacterial common antigen (x4) O-antigen ligase (periplasm) (ijo1366_ECA4OALpp)
   colipa + eca4und → H+ + eca4colipa + Undecaprenyl diphosphate; C04574  (periplasm)

174. Lipid A core kinase (periplasm) (ijo1366_COLIPAKpp)
   colipa + Undecaprenyl diphosphate; C04574 → udcpp + Core oligosaccharide lipid A diphosphate  (periplasm)

175. Undecaprenyl-diphosphatase (periplasm) (ijo1366_UDCPDPpp)
   H2O + Undecaprenyl diphosphate; C04574 → Phosphate + H+ + udcpp  (periplasm)

176. Enterobacterial common antigen polymerase (periplasm) (ijo1366_ECAP3pp)
   eca3und + unagamuf → H+ + eca4und + Undecaprenyl diphosphate; C04574  (periplasm)

177. Enterobacterial common antigen polymerase (periplasm) (ijo1366_ECAP2pp)
   eca2und + unagamuf → H+ + eca3und + Undecaprenyl diphosphate; C04574  (periplasm)

178. ijo1366_ECOLI_1325_PGPP120pp
   H2O + pgp120 → Phosphate + pg120  (periplasm)

179. ijo1366_ECOLI_1309_PLIPA2E181pp
   H2O + pe181 → 1agpe181 + H+ + ocdcea  (periplasm)

180. ijo1366_ECOLI_1186_LPLIPAL1E181pp
   1agpe181 + H2O → H+ + Glycerophosphoethanolamine + ocdcea  (periplasm)

181. ijo1366_ECOLI_1302_PLIPA1E141pp
   H2O + pe141 → 2agpe141 + H+ + ttdcea  (periplasm)

182. ijo1366_ECOLI_1338_UACGAMPpp
   H2O + uacgam → 2 H+ + ump + acgam1p  (periplasm)

183. ijo1366_ECOLI_1210_ACGAM1PPpp
   H2O + acgam1p → Phosphate + acgam  (periplasm)

184. ijo1366_ECOLI_1336_TREHpp
   H2O + tre → 2 glc-D  (periplasm)

185. ijo1366_ECOLI_1329_PGPP161pp
   H2O + pgp161 → Phosphate + pg161  (periplasm)

186. ijo1366_ECOLI_1201_23PDE7pp
   H2O + 23camp → H+ + 3amp  (periplasm)

187. ijo1366_ECOLI_1205_3NTD7pp
   H2O + 3amp → Phosphate + adn  (periplasm)

188. ijo1366_ECOLI_1256_NTD11pp
   H2O + imp → Phosphate + ins  (periplasm)

189. ijo1366_ECOLI_1326_PGPP140pp
   H2O + pgp140 → Phosphate + pg140  (periplasm)

190. ijo1366_ECOLI_1328_PGPP160pp
   H2O + pgp160 → Phosphate + pg160  (periplasm)

191. ijo1366_ECOLI_1332_PPTHpp
   H2O + ppt → Phosphate + h2  (periplasm)

192. ECOLI_2076_ARBTNexs
   arbtn + fe3 → arbtn  (extracellular space)

193. ijo1366_ECOLI_1333_PSP_Lpp
   H2O + pser-L → Phosphate + ser-L  (periplasm)

194. ijo1366_ECOLI_1304_PLIPA1E160pp
   H2O + pe160 → 2agpe160 + H+ + hdca  (periplasm)

195. ijo1366_ECOLI_1230_CYANSTpp
   tsul + cyan → H+ + so3 + tcynt  (periplasm)

196. ijo1366_ECOLI_1327_PGPP141pp
   H2O + pgp141 → Phosphate + pg141  (periplasm)

197. ijo1366_ECOLI_1347_PETNT161pp
   lipa + pe161 → 12dgr161 + enlipa  (periplasm)

198. ECOLI_2082_FEOXAMexs
   fe3 + feoxam-un → feoxam  (extracellular space)

199. ijo1366_ECOLI_1345_NTD10pp
   H2O + xmp → Phosphate + xtsn  (periplasm)

200. Aerobactin Fe-loading reaction (spontaneous) (ijo1366_ARBTNexs)
   arbtn + fe3 → Aerobactin  (extracellular space)

201. Enterobacterial common antigen polymerase (periplasm) (ijo1366_ECAP1pp)
   2 unagamuf → H+ + eca2und + Undecaprenyl diphosphate; C04574  (periplasm)

202. Fe(III) hydroxamate Fe-loading reaction (spontaneaous) (ijo1366_FE3HOXexs)
   fe3 + fe3hox-un → fe3hox  (extracellular space)

203. Ferrichrome Fe(III)-loading reaction (spontaneous) (ijo1366_FECRMexs)
   fe3 + fecrm-un → fecrm  (extracellular space)

204. Ferroxamine Fe3-loading reaction (spontaneous) (ijo1366_FEOXAMexs)
   fe3 + feoxam-un → feoxam  (extracellular space)

205. ijo1366_ECOLI_795_PGAMT
   gam1p ⇌ gam6p  (cytosol)

206. non-enzymatic reaction, mitochondrial (R01936)
   Oxaloglutarate ⇌ CO2 + 2-Oxoadipate  (cytosol)

207. ijo1366_R08166
   2sephchc → Pyruvate + 2shchc  (cytosol)

208. ijo1366_ECOLI_870_ACLS
   2 Pyruvate + H+ → CO2 + alac-S  (cytosol)

209. ijo1366_ECOLI_776_DXPS
   Pyruvate + H+ + DL-Glyceraldehyde 3-phosphate → CO2 + dxyl5p  (cytosol)

210. Thiazole phosphate synthesis (ijo1366_THZPSN3)
   ATP + NADPH + H+ + dxyl5p + dhgly + IscS with bound sulfur → 2 H2O + NADP + CO2 + PPi + AMP + 4mpetz + IscS sulfur acceptor protein  (cytosol)

211. ijo1366_ECOLI_152_TMPPP
   H+ + 4mpetz + 2mahmp → PPi + thmmp  (cytosol)

212. ijo1366_ECOLI_564_TMPK
   ATP + thmmp → ADP + TPP  (cytosol)

213. ijo1366_ECOLI_1024_TDP
   H2O + TPP → Phosphate + H+ + thmmp  (cytosol)

214. ECOLI_369_OXGDC2
   2-Oxoglutarate + TPP + H+ → CO2 + C05816  (cytosol)

215. ISC Cysteine desulfuration (ijo1366_ICYSDS)
   L-Cysteine + IscS sulfur acceptor protein → L-Alanine + IscS with bound sulfur  (cytosol)

216. ijo1366_ECOLI_382_UAMAS
   ATP + L-Alanine + uamr → ADP + Phosphate + H+ + uama  (cytosol)

217. ijo1366_ECOLI_500_UAMAGS
   ATP + glu-D + uama → ADP + Phosphate + H+ + uamag  (cytosol)

218. ijo1366_ECOLI_79_UAAGDS
   ATP + 26dap-M + uamag → ADP + Phosphate + H+ + ugmd  (cytosol)

219. ijo1366_ECOLI_386_UGMDDS
   ATP + alaala + ugmd → ADP + Phosphate + H+ + UDP-N-acetylmuramoyl-L-Ala-D-gamma-Glu-6-carboxy-L-Lys-(D-Ala)2  (cytosol)

220. ijo1366_ECOLI_1161_PAPPT3
   Undecaprenylphosphate + UDP-N-acetylmuramoyl-L-Ala-D-gamma-Glu-6-carboxy-L-Lys-(D-Ala)2 → ump + uagmda  (cytosol)

221. ijo1366_ECOLI_571_UMPK
   ATP + ump ⇌ ADP + udp  (cytosol)

222. ijo1366_ECOLI_1034_NTD2
   H2O + ump → Phosphate + uri  (cytosol)

223. ijo1366_ECOLI_1156_UAGPT3
   uacgam + uagmda → udp + H+ + uaagmda  (cytosol)